One subsystem of E. coli iJR904 (bioasp/meneco-pp), a genome-scale metabolic model of an organism or community that the file does not name: 38 reactions.
The model file names no subsystems; reactions are grouped by the subsystem or pathway that their identifiers have in BiGG, VMH, KEGG or MetaCyc, so a group may be only a fragment of its pathway.

- 3oodcoa + CoA <=> Palmitoyl-CoA (n-C16:0CoA) + Acetyl-CoA in the cytosol. Acetyl-CoA acyltransferase (hexadecanoyl-CoA), (r), no gene assigned.
- 2 Acetyl-CoA <=> CoA + Acetoacetyl-CoA in the cytosol. Acetyl-CoA C-acetyltransferase (EC 2.3.1.9), no gene assigned.
- Acetoacetyl-CoA + H+ + NADH <=> NAD+ + (S)-3-Hydroxybutanoyl-CoA in the cytosol. 3-hydroxyacyl-CoA dehydrogenase (acetoacetyl-CoA) (EC 1.1.1.35), no gene assigned.
- (S)-3-Hydroxybutanoyl-CoA <=> H2O + Crotonoyl-CoA in the cytosol. 3-hydroxyacyl-CoA dehydratase (3-hydroxybutanoyl-CoA) (EC 4.2.1.150, 4.2.1.17, 4.2.1.55), no gene assigned.
- Butanoyl-CoA + FAD <=> FADH2 + Crotonoyl-CoA in the cytosol. Acyl-CoA dehydrogenase (butanoyl-CoA) (EC 1.3.3.6, 1.3.8.1, 1.3.8.7), no gene assigned.
- Acetyl-CoA + Butanoyl-CoA <=> CoA + 3-Oxohexanoyl-CoA in the cytosol. Acetyl-CoA C-acyltransferase (butanoyl-CoA) (r) (EC 2.3.1.16, 2.3.1.9), no gene assigned.
- 3-Oxohexanoyl-CoA + H+ + NADH <=> NAD+ + (S)-3-Hydroxyhexanoyl-CoA in the cytosol. 3-hydroxyacyl-CoA dehydrogenase (3-oxohexanoyl-CoA) (EC 1.1.1.211, 1.1.1.35), no gene assigned.
- (S)-3-Hydroxyhexanoyl-CoA <=> H2O + Trans-Hex-2-enoyl-CoA in the cytosol. 3-hydroxyacyl-CoA dehydratase (3-hydroxyhexanoyl-CoA) (EC 4.2.1.17, 4.2.1.74), no gene assigned.
- FAD + Hexanoyl-CoA (n-C6:0CoA) <=> FADH2 + Trans-Hex-2-enoyl-CoA in the cytosol. Acyl-CoA dehydrogenase (hexanoyl-CoA) (EC 1.3.99.3), no gene assigned.
- Acetyl-CoA + Hexanoyl-CoA (n-C6:0CoA) <=> 3-Oxooctanoyl-CoA + CoA in the cytosol. Acetyl-CoA C-acyltransferase (hexanoyl-CoA) (r) (EC 2.3.1.9), no gene assigned.
- 3-Oxooctanoyl-CoA + H+ + NADH <=> NAD+ + (S)-3-Hydroxyoctanoyl-CoA in the cytosol. 3-hydroxyacyl-CoA dehydrogenase (3-oxooctanoyl-CoA) (EC 1.1.1.211, 1.1.1.35), no gene assigned.
- (S)-3-Hydroxyoctanoyl-CoA <=> Trans-Oct-2-enoyl-CoA + H2O in the cytosol. 3-hydroxyacyl-CoA dehydratase (3-hydroxyoctanoyl-CoA) (EC 4.2.1.17, 4.2.1.74), no gene assigned.
- FAD + Octanoyl-CoA (n-C8:0CoA) <=> Trans-Oct-2-enoyl-CoA + FADH2 in the cytosol. Acyl-CoA dehydrogenase (octanoyl-CoA) (EC 1.3.3.6, 1.3.8.7, 1.3.8.8), no gene assigned.
- Acetyl-CoA + Octanoyl-CoA (n-C8:0CoA) <=> 3-Oxodecanoyl-CoA + CoA in the cytosol. Acetyl-CoA C-acyltransferase (octanoyl-CoA) (r) (EC 2.3.1.16, 2.3.1.9), no gene assigned.
- 3-Oxodecanoyl-CoA + H+ + NADH <=> NAD+ + (S)-3-Hydroxydecanoyl-CoA in the cytosol. 3-hydroxyacyl-CoA dehydrogenase (3-oxodecanoyl-CoA) (EC 1.1.1.211, 1.1.1.35), no gene assigned.
- Acetyl-CoA + Decanoyl-CoA (n-C10:0CoA) <=> 3-Oxododecanoyl-CoA + CoA in the cytosol. Acetyl-CoA C-acyltransferase (decanoyl-CoA) (r) (EC 2.3.1.9), no gene assigned.
- 3-Oxododecanoyl-CoA + H+ + NADH <=> NAD+ + (S)-3-Hydroxydodecanoyl-CoA in the cytosol. 3-hydroxyacyl-CoA dehydrogenase (3-oxododecanoyl-CoA) (EC 1.1.1.211, 1.1.1.35), no gene assigned.
- (S)-3-Hydroxydodecanoyl-CoA <=> H2O + Trans-Dodec-2-enoyl-CoA in the cytosol. 3-hydroxyacyl-CoA dehydratase (3-hydroxydodecanoyl-CoA) (EC 4.2.1.17, 4.2.1.74), no gene assigned.
- Dodecanoyl-CoA (n-C12:0CoA) + FAD <=> FADH2 + Trans-Dodec-2-enoyl-CoA in the cytosol. Acyl-CoA dehydrogenase (dodecanoyl-CoA) (EC 1.3.3.6, 1.3.8.7, 1.3.8.8), no gene assigned.
- Acetyl-CoA + Tetradecanoyl-CoA (n-C14:0CoA) <=> 3-Oxohexadecanoyl-CoA + CoA in the cytosol. Acetyl-CoA C-acyltransferase (tetradecanoyl-CoA) (r) (EC 2.3.1.155, 2.3.1.16, 2.3.1.9), no gene assigned.
- 3-Oxohexadecanoyl-CoA + H+ + NADH <=> (S)-3-Hydroxyhexadecanoyl-CoA + NAD+ in the cytosol. 3-hydroxyacyl-CoA dehydrogenase (3-oxohexadecanoyl-CoA) (EC 1.1.1.211, 1.1.1.35), no gene assigned.
- (S)-3-Hydroxyhexadecanoyl-CoA <=> Trans-Hexadec-2-enoyl-CoA + H2O in the cytosol. 3-hydroxyacyl-CoA dehydratase (3-hydroxyhexadecanoyl-CoA) (EC 4.2.1.17, 4.2.1.74), no gene assigned.
- FAD + Palmitoyl-CoA (n-C16:0CoA) <=> FADH2 + Trans-Hexadec-2-enoyl-CoA in the cytosol. Acyl-CoA dehydrogenase (hexadecanoyl-CoA) (EC 1.3.3.6, 1.3.8.7, 1.3.8.8), no gene assigned.
- Hexadecenoyl-CoA (n-C16:1CoA) <=> Trans-Hexadec-2-enoyl-CoA in the cytosol. 3-cis-2-trans-enoyl-CoA isomerase (EC 5.3.3.8), no gene assigned.
- Acetyl-CoA + ATP C10H12N5O13P3 + Bicarbonate => ADP C10H12N5O10P2 + Malonyl CoA C24H33N7O19P3S + H+ + Phosphate in the cytosol. Acetyl-CoA carboxylase (EC 6.4.1.2), no gene assigned.
- ACP + Malonyl CoA C24H33N7O19P3S <=> Malonyl-[acyl-carrier protein] + CoA in the cytosol. Malonyl-CoA-ACP transacylase (EC 2.3.1.-, 2.3.1.0, 2.3.1.39), no gene assigned.
- Acetyl-ACP + H+ + Malonyl-[acyl-carrier protein] => CO2 + ACP + Acetoacetyl-ACP in the cytosol. Beta-ketoacyl-ACP synthase (EC 2.3.1.-, 2.3.1.179, 2.3.1.180), no gene assigned.
- ACP + Acetyl-CoA <=> Acetyl-ACP + CoA in the cytosol. Acetyl-CoA ACP transacylase (EC 2.3.1.-, 2.3.1.179, 2.3.1.180), no gene assigned.
- H+ + Malonyl-[acyl-carrier protein] => CO2 + Acetyl-ACP in the cytosol. Malonyl-ACP decarboxylase (EC 2.3.1, 4.1.1.87), no gene assigned.
- Decanoyl-CoA (n-C10:0CoA) + FAD <=> FADH2 + Trans-Dec-2-enoyl-CoA in the cytosol. Acyl-CoA dehydrogenase (decanoyl-CoA) (EC 1.3.99.3), no gene assigned.
- FAD + Tetradecanoyl-CoA (n-C14:0CoA) <=> FADH2 + Trans-Tetradec-2-enoyl-CoA in the cytosol. Acyl-CoA dehydrogenase (tetradecanoyl-CoA) (EC 1.3.3.6, 1.3.8.7, 1.3.8.8), no gene assigned.
- Tetradecenoyl-CoA (n-C14:1CoA) <=> Trans-Tetradec-2-enoyl-CoA in the cytosol. 3-cis-2-trans-enoyl-CoA isomerase (EC 5.3.3.8), no gene assigned.
- (S)-3-Hydroxytetradecanoyl-CoA <=> H2O + Trans-Tetradec-2-enoyl-CoA in the cytosol. 3-hydroxyacyl-CoA dehydratase (3-hydroxytetradecanoyl-CoA) (EC 4.2.1.17, 4.2.1.74), no gene assigned.
- FAD + Stearoyl-CoA (n-C18:0CoA) <=> FADH2 + Trans-Octadec-2-enoyl-CoA in the cytosol. Acyl-CoA dehydrogenase (octadecanoyl-CoA), no gene assigned.
- Octadecenoyl-CoA (n-C18:1CoA) <=> Trans-Octadec-2-enoyl-CoA in the cytosol. 3-cis-2-trans-enoyl-CoA isomerase (EC 5.3.3.8), no gene assigned.
- (S)-3-Hydroxyoctadecanoyl-CoA <=> Trans-Octadec-2-enoyl-CoA + H2O in the cytosol. 3-hydroxyacyl-CoA dehydratase (3-hydroxyoctadecanoyl-CoA) (EC 4.2.1.134, 4.2.1.17), no gene assigned.
- 3-Oxotetradecanoyl-CoA + H+ + NADH <=> NAD+ + (S)-3-Hydroxytetradecanoyl-CoA in the cytosol. 3-hydroxyacyl-CoA dehydrogenase (3-oxotetradecanoyl-CoA) (EC 1.1.1.211, 1.1.1.35), no gene assigned.
- 3oodcoa + H+ + NADH <=> NAD+ + (S)-3-Hydroxyoctadecanoyl-CoA in the cytosol. 3-hydroxyacyl-CoA dehydrogenase (3-oxooctadecanoyl-CoA), peroxisomal (EC 1.1.1.35), no gene assigned.

Subsystem: Membrane Lipid Metabolism